39486.0 (lanl/friendlyNets): Fatty acid biosynthesis
Organism: Dorea formicigenerans
24 reactions and 13 genes.
The model file names no subsystems; reactions are grouped by the subsystem or pathway that their identifiers have in BiGG, VMH, KEGG or MetaCyc, so a group may be only a fragment of its pathway.

1. (3R)-3-Hydroxybutanoyl-[acyl-carrier-protein] hydro-lyase, EC 2.3.1.85, 2.3.1.86, 4.2.1.58
   (R)-3-Hydroxyoctanoyl-[acyl-carrier protein] <=> (2E)-Octenoyl-[acp] + H2O  (cytosol)
   Genes: fabZ

2. (3R)-3-Hydroxybutanoyl-[acyl-carrier-protein] hydro-lyase, EC 4.2.1.58
   (R)-3-Hydroxybutanoyl-[acyl-carrier protein] <=> But-2-enoyl-[acyl-carrier protein] + H2O  (cytosol)
   Genes: fabZ

3. (3R)-3-Hydroxypalmitoyl-[acyl-carrier-protein] hydro-lyase, EC 2.3.1.85, 2.3.1.86, 4.2.1.59
   HMA <=> (2E)-Tetradecenoyl-[acp] + H2O  (cytosol)
   Genes: fabZ

4. (3R)-3-Hydroxypalmitoyl-[acyl-carrier-protein]:NADP+ oxidoreductase, EC 1.1.1.100, 2.3.1.85, 2.3.1.86
   R-3-hydroxypalmitoyl-acyl-carrierprotein- + NADP <=> 3-oxohexadecanoyl-acp + NADPH  (cytosol)
   Genes: fabG

5. (3R)-3-Hydroxydodecanoyl-[acyl-carrier-protein]:NADP+ oxidoreductase, EC 1.1.1.100, 2.3.1.85, 2.3.1.86
   D-3-Hydroxydodecanoyl-[acp] + NADP <=> NADPH + 3-oxododecanoyl-acp  (cytosol)
   Genes: fabG

6. (3R)-3-Hydroxydecanoyl-[acyl-carrier-protein]:NADP+ oxidoreductase, EC 1.1.1.100, 2.3.1.85, 2.3.1.86
   (R)-3-Hydroxydecanoyl-[acyl-carrier protein] + NADP <=> 3-oxodecanoyl-acp + NADPH + H+  (cytosol)
   Genes: fabG

7. (3R)-3-Hydroxyhexanoyl-[acyl-carrier-protein]:NADP+ oxidoreductase, EC 1.1.1.100, 2.3.1.85, 2.3.1.86
   D-3-Hydroxyhexanoyl-[acp] + NADP <=> NADPH + 3-Oxohexanoyl-[acp]  (cytosol)
   Genes: fabG

8. (3R)-3-Hydroxybutanoyl-[acyl-carrier-protein] hydro-lyase, EC 2.3.1.85, 2.3.1.86, 4.2.1.58
   D-3-Hydroxyhexanoyl-[acp] <=> (2E)-Hexenoyl-[acp] + H2O  (cytosol)
   Genes: fabZ

9. (3R)-3-Hydroxybutanoyl-[acyl-carrier protein]:NADP+ oxidoreductase, EC 1.1.1.100, 2.3.1.85, 2.3.1.86
   NADP + (R)-3-Hydroxybutanoyl-[acyl-carrier protein] <=> NADPH + Acetoacetyl-ACP  (cytosol)
   Genes: fabG

10. Palmitate:CoA ligase (AMP-forming), EC 6.2.1.3
   ATP + CoA + Palmitate => Palmitoyl-CoA + PPi + AMP + H+  (cytosol)
   Genes: NQ560_RS09440 or NQ560_RS10030 or NQ560_RS05650 or NQ560_RS10040

11. (3R)-3-Hydroxytetradecanoyl-[acyl-carrier-protein]:NADP+ oxidoreductase, EC 1.1.1.100, 2.3.1.85, 2.3.1.86
   NADP + HMA <=> NADPH + 3-oxotetradecanoyl-acp  (cytosol)
   Genes: fabG

12. (3R)-3-Hydroxybutanoyl-[acyl-carrier-protein] hydro-lyase, EC 2.3.1.85, 2.3.1.86, 4.2.1.58
   D-3-Hydroxydodecanoyl-[acp] <=> (2E)-Dodecenoyl-[acp] + H2O  (cytosol)
   Genes: fabZ

13. Acetyl-CoA:carbon-dioxide ligase (ADP-forming), EC 6.4.1.2
   ATP + Acetyl-CoA + H2CO3 => ADP + Phosphate + H+ + Malonyl-CoA  (cytosol)
   Genes: NQ560_RS13480 or NQ560_RS07210 or NQ560_RS07220 or NQ560_RS13480 or NQ560_RS07210

14. Malonyl-CoA:[acyl-carrier-protein] S-malonyltransferase, EC 2.3.1.39, 2.3.1.85, 2.3.1.86
   H+ + Malonyl-CoA + ACP <=> CoA + Malonyl-acyl-carrierprotein-  (cytosol)
   Genes: acpP or acpP or fabD

15. butyryl-[acyl-carrier protein]:malonyl-[acyl-carrier-protein] C-acyltransferase (decarboxylating), EC 2.3.1.179, 2.3.1.180, 2.3.1.41
   Butyryl-ACP + Malonyl-acyl-carrierprotein- => 3-Oxohexanoyl-[acp] + CO2 + ACP  (cytosol)
   Genes: fabF

16. acetyl-CoA:[acyl-carrier-protein] S-acetyltransferase, EC 2.3.1.179, 2.3.1.180, 2.3.1.38
   Acetyl-CoA + ACP <=> CoA + Acetyl-ACP  (cytosol)
   Genes: acpP or acpP

17. Acyl-[acyl-carrier-protein]:malonyl-[acyl-carrier-protein] C-acyltransferase (decarboxylating), EC 2.3.1.179, 2.3.1.180, 2.3.1.41
   Acetyl-ACP + Malonyl-acyl-carrierprotein- => CO2 + Acetoacetyl-ACP + ACP  (cytosol)
   Genes: fabF

18. hexanoyl-[acyl-carrier protein]:malonyl-[acyl-carrier-protein] C-acyltransferase (decarboxylating), EC 2.3.1.179, 2.3.1.180, 2.3.1.41
   Hexanoyl-ACP + H+ + Malonyl-acyl-carrierprotein- => 3-oxooctanoyl-acp + CO2 + ACP  (cytosol)
   Genes: fabF

19. (3R)-3-Hydroxyoctanoyl-[acyl-carrier-protein]:NADP+ oxidoreductase, EC 1.1.1.100, 2.3.1.85, 2.3.1.86
   NADP + (R)-3-Hydroxyoctanoyl-[acyl-carrier protein] <=> NADPH + H+ + 3-oxooctanoyl-acp  (cytosol)
   Genes: fabG

20. FabH, EC 2.3.1.180
   Acetyl-CoA + Malonyl-acyl-carrierprotein- => Acetoacetyl-ACP + CoA + CO2  (cytosol)
   Genes: NQ560_RS13525

21. Decanoyl-[acyl-carrier protein]:malonyl-[acyl-carrier-protein] C-acyltransferase (decarboxylating), EC 2.3.1.179, 2.3.1.180, 2.3.1.41
   Decanoyl-ACP + Malonyl-acyl-carrierprotein- => 3-oxododecanoyl-acp + CO2 + ACP  (cytosol)
   Genes: fabF

22. dodecanoyl-[acyl-carrier-protein]:malonyl-[acyl-carrier-protein] C-acyltransferase (decarboxylating), EC 2.3.1.179, 2.3.1.180, 2.3.1.41
   Dodecanoyl-ACP + Malonyl-acyl-carrierprotein- => 3-oxotetradecanoyl-acp + CO2 + ACP  (cytosol)
   Genes: fabF

23. Tetradecanoyl-[acyl-carrier protein]:malonyl-[acyl-carrier-protein] C-acyltransferase (decarboxylating), EC 2.3.1.179, 2.3.1.180, 2.3.1.41
   Myristoyl-ACP + Malonyl-acyl-carrierprotein- => CO2 + 3-oxohexadecanoyl-acp + ACP  (cytosol)
   Genes: fabF

24. Octanoyl-[acyl-carrier protein]:malonyl-[acyl-carrier-protein] C-acyltransferase (decarboxylating), EC 2.3.1.179, 2.3.1.180, 2.3.1.41
   Octanoyl-ACP + Malonyl-acyl-carrierprotein- => CO2 + 3-oxodecanoyl-acp + ACP  (cytosol)
   Genes: fabF